Ubiquinone and other terpenoid-quinone biosynthesis in an organism or community that the file does not name
Subsystem of StreptococcusEquinus.mdl (vicru93/Community-scale-metabolic-modelling-in-AD), a genome-scale metabolic model of an organism or community that the file does not name. It holds 11 reactions and 10 genes.
The model file names no subsystems; reactions are grouped by the subsystem or pathway that their identifiers have in BiGG, VMH, KEGG or MetaCyc, so a group may be only a fragment of its pathway.

- 2-Oxoglutarate + L-Tyrosine <-> L-Glutamate + p-hydroxyphenylpyruvate in the cytosol. L-Tyrosine:2-oxoglutarate aminotransferase (EC 2.6.1.1, 2.6.1.9, 2.6.1.5, 2.6.1.57), encoded by (REF_streptococcus_equinus_RAST.CDS.1342 and REF_streptococcus_equinus_RAST.CDS.1453 and REF_streptococcus_equinus_RAST.CDS.1342_mRNA and REF_streptococcus_equinus_RAST.CDS.559_mRNA and REF_streptococcus_equinus_RAST.CDS.555 and REF_streptococcus_equinus_RAST.CDS.559 and REF_streptococcus_equinus_RAST.CDS.1453_mRNA) or REF_streptococcus_equinus_RAST.CDS.741 or (REF_streptococcus_equinus_RAST.CDS.1385_mRNA and REF_streptococcus_equinus_RAST.CDS.1385).
- Chorismate -> 4-Hydroxybenzoate + Pyruvate in the cytosol. chorismate pyruvate-lyase (4-hydroxybenzoate-forming) (EC 4.1.3.40), no gene assigned.
- 4-Hydroxybenzoate + Farnesylfarnesylgeraniol -> 3-Octaprenyl-4-hydroxybenzoate + PPi + H+ in the cytosol. all-trans-octaprenyl-diphosphate:4-hydroxybenzoate 3-octaprenyltransferase (EC 2.5.1.-, 2.5.1.39), no gene assigned.
- H+ + 3-Octaprenyl-4-hydroxybenzoate -> CO2 + 2-Octaprenylphenol in the cytosol. 3-octaprenyl-4-hydroxybenzoate carboxy-lyase (EC 4.1.1.-), no gene assigned.
- Chorismate -> Isochorismate in the cytosol. Chorismate hydroxymutase (EC 5.4.4.2, 5.4.99.6), no gene assigned.
- 2-Oxoglutarate + H+ + Isochorismate -> CO2 + 2-Succinyl-5-enolpyruvyl-6-hydroxy-3-cyclohexene-1-carboxylate in the cytosol. 2-succinyl-5-enolpyruvyl-6-hydroxy-3-cyclohexene-1-carboxylate synthase (EC 2.2.1.9), no gene assigned.
- 2-Succinyl-5-enolpyruvyl-6-hydroxy-3-cyclohexene-1-carboxylate -> SHCHC + Pyruvate in the cytosol. 2-succinyl-6-hydroxy-2,4-cyclohexadiene-1-carboxylate synthase (EC 4.2.99.20), no gene assigned.
- SHCHC -> H2O + Succinylbenzoate in the cytosol. (1R,6R)-6-hydroxy-2-succinylcyclohexa-2,4-diene-1-carboxylate hydrolyase (2-succinylbenzoate-forming) (EC 4.2.1.113), no gene assigned.
- Succinylbenzoate + ATP + CoA -> PPi + AMP + H+ + Succinylbenzoyl-CoA in the cytosol. O-Succinylbenzoate:CoA ligase (AMP-forming) (EC 6.2.1.26), no gene assigned.
- Succinylbenzoyl-CoA -> CoA + 1-4-Dihydroxy-2-naphthoate in the cytosol. O-Succinylbenzoyl-CoA 1,4-dihydroxy-2-naphthoate-lyase (EC 4.1.3.36), no gene assigned.
- S-Adenosyl-L-methionine + 2-Octaprenyl-6-hydroxyphenol -> S-Adenosyl-homocysteine + H+ + 2-Octaprenyl-6-methoxyphenol in the cytosol. S-adenosyl-L-methionine:3-(all-trans-octaprenyl)benzene-1,2-diol 2-O-methyltransferase (EC 2.1.1.222), no gene assigned.